Riboflavin metabolism in an organism or community that the file does not name
Subsystem of SRR9220044.asm1 (Gibbons-Lab/2021_microbiome_course_data), a genome-scale metabolic model of an organism or community that the file does not name. It holds 3 reactions and 4 genes.
The model file names no subsystems; reactions are grouped by the subsystem or pathway that their identifiers have in BiGG, VMH, KEGG or MetaCyc, so a group may be only a fragment of its pathway.

- FMN C17H19N4O9P + H2O → Phosphate + Riboflavin C17H20N4O6 in the cytosol. Acid phosphatase (FMN) (EC 3.1.3.102, 3.1.3.2), encoded by k141_146_78 or k141_97_9 or k141_99_15. Rhea 35587, 35588; KEGG R00548; MetaNetX MNXR95393.
- GTP + 3 H2O → 2 5 Diamino 6 hydroxy 4 5 phosphoribosylamino pyrimidine + Formate + 2 H+ + Diphosphate in the cytosol. GTP cyclohydrolase II, no gene assigned. MetaNetX MNXR100454.
- 2 5 Diamino 6 hydroxy 4 5 phosphoribosylamino pyrimidine + H2O + H+ → 5-Amino-6-(5'-phosphoribosylamino)uracil + Ammonium in the cytosol. Diaminohydroxyphosphoribosylaminopyrimidine deaminase, encoded by k141_130_44. MetaNetX MNXR97430.